One subsystem of AGORA2 Pseudomonas aeruginosa 9BR, a genome-scale metabolic model of Pseudomonas aeruginosa 9BR, version 2.01: 3 reactions and 8 genes.
Reactions are grouped by the subsystem they have in other AGORA2 strains.

1. 2-dehydro-3-deoxy-6-phosphogalactonate aldolase, EC 4.1.2.21
   2-Dehydro-3-deoxy-D-galactonate 6-phosphate <-> Glyceraldehyde 3-phosphate + Pyruvate  (cytoplasm)
   Genes: GW5_RS0103230 or WP_003099587.1
   MetaNetX MNXR55208

2. UTP-Glucose-1-Phosphate Uridylyltransferase, EC 2.7.7.9
   D-Glucose 1-phosphate + H+ + UTP <-> Diphosphate + UDPglucose  (cytoplasm)
   Genes: GW5_RS0111050 or WP_003088639.1
   MetaNetX MNXR69105

3. UDPglucose 4-Epimerase, EC 5.1.3.2
   UDPglucose <-> UDP-D-galactose(2-)  (cytoplasm)
   Genes: GW5_RS0107675 or GW5_RS0123560 or GW5_RS0118405 or WP_042179637.1
   KEGG R00291; MetaNetX MNXR105057

Subsystem: Galactose metabolism